One subsystem of BU (cumbof/muODE), a genome-scale metabolic model of an organism or community that the file does not name: 76 reactions and 11 genes.

reaction | equation | compartment | EC | gene rule | PMID
6-Carboxyhexanoyl-CoA:L-alanine C-carboxyhexanoyltransferase (decarboxylating) | H+ + L-Alanine + Pimeloyl-CoA → CO2 + CoA + 8-Amino-7-oxononanoate | cytosol | 2.3.1.47 | CP102263_1_2993 or CP102263_1_3210 or CP102263_1_3342 | -
Dodecanoyl-[acyl-carrier protein]:malonyl-CoA C-acyltransferase(decarboxylating, oxoacyl- and enoyl-reducing) | H+ + NADH + (2E)-Dodecenoyl-[acp] → NAD + Dodecanoyl-ACP | cytosol | 2.3.1.85, 2.3.1.86 | CP102263_1_461 or CP102263_1_597 or CP102263_1_758 | -
dodecanoyl-[acyl-carrier-protein]:malonyl-[acyl-carrier-protein] C-acyltransferase (decarboxylating) | H+ + Dodecanoyl-ACP + Malonyl-acyl-carrierprotein- → CO2 + 3-oxotetradecanoyl-acp + ACP | cytosol | 2.3.1.85, 2.3.1.86 | CP102263_1_1117 or CP102263_1_3416 or CP102263_1_368 or CP102263_1_461 or CP102263_1_597 or CP102263_1_758 | -
(3R)-3-Hydroxytetradecanoyl-[acyl-carrier-protein]:NADP+ oxidoreductase | NADP + HMA ⇌ H+ + NADPH + 3-oxotetradecanoyl-acp | cytosol | 2.3.1.85, 2.3.1.86 | CP102263_1_1334 or CP102263_1_461 or CP102263_1_597 or CP102263_1_758 | -
(3R)-3-Hydroxybutanoyl-[acyl-carrier-protein] hydro-lyase | (R)-3-Hydroxybutanoyl-[acyl-carrier protein] → H2O + But-2-enoyl-[acyl-carrier protein] | cytosol | 4.2.1.59 | CP102263_1_1678 | -
Butyryl-[acyl-carrier protein]:malonyl-CoA C-acyltransferase(decarboxylating, oxoacyl- and enoyl-reducing) | H+ + NADH + But-2-enoyl-[acyl-carrier protein] → NAD + Butyryl-ACP | cytosol | 2.3.1.85, 2.3.1.86 | CP102263_1_461 or CP102263_1_597 or CP102263_1_758 | -
butyryl-[acyl-carrier protein]:malonyl-[acyl-carrier-protein] C-acyltransferase (decarboxylating) | H+ + Butyryl-ACP + Malonyl-acyl-carrierprotein- → CO2 + 3-Oxohexanoyl-[acp] + ACP | cytosol | 2.3.1.85, 2.3.1.86 | CP102263_1_1117 or CP102263_1_3416 or CP102263_1_368 or CP102263_1_461 or CP102263_1_597 or CP102263_1_758 | -
(3R)-3-Hydroxyhexanoyl-[acyl-carrier-protein]:NADP+ oxidoreductase | NADP + D-3-Hydroxyhexanoyl-[acp] ⇌ H+ + NADPH + 3-Oxohexanoyl-[acp] | cytosol | 2.3.1.85, 2.3.1.86 | CP102263_1_1334 or CP102263_1_461 or CP102263_1_597 or CP102263_1_758 | -
3-hydroxyacyl-[acyl-carrier-protein] dehydratase (n-C4:0) | (R)-3-Hydroxyacyl-[acyl-carrier protein] ⇌ H2O + But-2-enoyl-[acyl-carrier protein] | cytosol | 4.2.1.59 | CP102263_1_1678 | -
(3R)-3-Hydroxybutanoyl-[acyl-carrier-protein] hydro-lyase | D-3-Hydroxyhexanoyl-[acp] ⇌ H2O + (2E)-Hexenoyl-[acp] | cytosol | 2.3.1.85, 2.3.1.86 | CP102263_1_1678 or CP102263_1_461 or CP102263_1_597 or CP102263_1_758 | -
Hexanoyl-[acyl-carrier protein]:malonyl-CoA C-acyltransferase(decarboxylating, oxoacyl- and enoyl-reducing) | H+ + NADH + (2E)-Hexenoyl-[acp] → NAD + Hexanoyl-ACP | cytosol | 2.3.1.85, 2.3.1.86 | CP102263_1_461 or CP102263_1_597 or CP102263_1_758 | -
hexanoyl-[acyl-carrier protein]:malonyl-[acyl-carrier-protein] C-acyltransferase (decarboxylating) | H+ + Hexanoyl-ACP + Malonyl-acyl-carrierprotein- → CO2 + 3-oxooctanoyl-acp + ACP | cytosol | 2.3.1.85, 2.3.1.86 | CP102263_1_1117 or CP102263_1_3416 or CP102263_1_368 or CP102263_1_461 or CP102263_1_597 or CP102263_1_758 | -
(3R)-3-Hydroxyoctanoyl-[acyl-carrier-protein]:NADP+ oxidoreductase | NADP + (R)-3-Hydroxyoctanoyl-[acyl-carrier protein] ⇌ H+ + NADPH + 3-oxooctanoyl-acp | cytosol | 2.3.1.85, 2.3.1.86 | CP102263_1_1334 or CP102263_1_461 or CP102263_1_597 or CP102263_1_758 | -
(3R)-3-Hydroxypalmitoyl-[acyl-carrier-protein] hydro-lyase | R-3-hydroxypalmitoyl-acyl-carrierprotein- ⇌ H2O + (2E)-Hexadecenoyl-[acp] | cytosol | 2.3.1.85, 2.3.1.86 | CP102263_1_1678 or CP102263_1_461 or CP102263_1_597 or CP102263_1_758 | -
Hexadecanoyl-[acyl-carrier protein]:malonyl-CoA C-acyltransferase(decarboxylating, oxoacyl- and enoyl-reducing) | H+ + NADH + (2E)-Hexadecenoyl-[acp] → NAD + hexadecanoyl-acp | cytosol | 2.3.1.85, 2.3.1.86 | CP102263_1_461 or CP102263_1_597 or CP102263_1_758 | -
trans hexadecenoyl-[acp] reductase | H+ + NADH + (2E)-Hexadecenoyl-[acp] → NAD + Palmitoyl-ACP | cytosol | 1.3.1.9 | - | -
3-oxoacyl-[acyl-carrier-protein] synthase (n-C18:0) | H+ + Malonyl-acyl-carrierprotein- + Palmitoyl-ACP → CO2 + ACP + 3-Oxooctadecanoyl-[acyl-carrier protein] | cytosol | 2.3.1.179, 2.3.1.41 | CP102263_1_1117 | -
3-oxoacyl-[acyl-carrier-protein] reductase (n-C18:0) | H+ + NADPH + 3-Oxooctadecanoyl-[acyl-carrier protein] ⇌ NADP + R-3-Hydroxyoctadecanoyl-acyl-carrierprotein- | cytosol | 1.1.1.100 | CP102263_1_1334 | -
3-hydroxyacyl-[acyl-carrier-protein] dehydratase (n-C18:0) | R-3-Hydroxyoctadecanoyl-acyl-carrierprotein- → H2O + trans-octadec-2-enoyl-[acyl-carrier protein] | cytosol | 4.2.1.59 | CP102263_1_1678 | -
(3R)-3-Hydroxybutanoyl-[acyl-carrier-protein] hydro-lyase | (R)-3-Hydroxyoctanoyl-[acyl-carrier protein] → H2O + (2E)-Octenoyl-[acp] | cytosol | 2.3.1.85, 2.3.1.86 | CP102263_1_1678 or CP102263_1_461 or CP102263_1_597 or CP102263_1_758 | -
Octanoyl-[acyl-carrier protein]:malonyl-CoA C-acyltransferase(decarboxylating, oxoacyl- and enoyl-reducing) | H+ + NADH + (2E)-Octenoyl-[acp] → NAD + Octanoyl-ACP | cytosol | 2.3.1.85, 2.3.1.86 | CP102263_1_461 or CP102263_1_597 or CP102263_1_758 | -
Octanoyl-[acyl-carrier protein]:malonyl-[acyl-carrier-protein] C-acyltransferase (decarboxylating) | H+ + Octanoyl-ACP + Malonyl-acyl-carrierprotein- → CO2 + 3-oxodecanoyl-acp + ACP | cytosol | 2.3.1.85, 2.3.1.86 | CP102263_1_1117 or CP102263_1_3416 or CP102263_1_368 or CP102263_1_461 or CP102263_1_597 or CP102263_1_758 | -
(3R)-3-Hydroxydecanoyl-[acyl-carrier-protein]:NADP+ oxidoreductase | H+ + NADPH + 3-oxodecanoyl-acp → NADP + (R)-3-Hydroxydecanoyl-[acyl-carrier protein] | cytosol | 2.3.1.85, 2.3.1.86 | CP102263_1_1334 or CP102263_1_461 or CP102263_1_597 or CP102263_1_758 | -
(3R)-3-Hydroxybutanoyl-[acyl-carrier-protein] hydro-lyase | (R)-3-Hydroxydecanoyl-[acyl-carrier protein] ⇌ H2O + (2E)-Decenoyl-[acp] | cytosol | 2.3.1.85, 2.3.1.86 | CP102263_1_1678 or CP102263_1_461 or CP102263_1_597 or CP102263_1_758 | -
Decanoyl-[acyl-carrier protein]:malonyl-CoA C-acyltransferase(decarboxylating, oxoacyl- and enoyl-reducing) | H+ + NADH + (2E)-Decenoyl-[acp] → NAD + Decanoyl-ACP | cytosol | 2.3.1.85, 2.3.1.86 | CP102263_1_461 or CP102263_1_597 or CP102263_1_758 | -
Decanoyl-[acyl-carrier protein]:malonyl-[acyl-carrier-protein] C-acyltransferase (decarboxylating) | H+ + Decanoyl-ACP + Malonyl-acyl-carrierprotein- → CO2 + 3-oxododecanoyl-acp + ACP | cytosol | 2.3.1.85, 2.3.1.86 | CP102263_1_1117 or CP102263_1_3416 or CP102263_1_368 or CP102263_1_461 or CP102263_1_597 or CP102263_1_758 | -
(3R)-3-Hydroxydodecanoyl-[acyl-carrier-protein]:NADP+ oxidoreductase | NADP + D-3-Hydroxydodecanoyl-[acp] ⇌ H+ + NADPH + 3-oxododecanoyl-acp | cytosol | 2.3.1.85, 2.3.1.86 | CP102263_1_1334 or CP102263_1_461 or CP102263_1_597 or CP102263_1_758 | -
(3R)-3-Hydroxypalmitoyl-[acyl-carrier-protein] hydro-lyase | HMA ⇌ H2O + (2E)-Tetradecenoyl-[acp] | cytosol | 2.3.1.85, 2.3.1.86 | CP102263_1_1678 or CP102263_1_461 or CP102263_1_597 or CP102263_1_758 | -
Tetradecanoyl-[acyl-carrier protein]:malonyl-CoA C-acyltransferase(decarboxylating, oxoacyl- and enoyl-reducing) | H+ + NADH + (2E)-Tetradecenoyl-[acp] → NAD + Myristoyl-ACP | cytosol | 2.3.1.85, 2.3.1.86 | CP102263_1_461 or CP102263_1_597 or CP102263_1_758 | -
Tetradecanoyl-[acyl-carrier protein]:malonyl-[acyl-carrier-protein] C-acyltransferase (decarboxylating) | H+ + Myristoyl-ACP + Malonyl-acyl-carrierprotein- → CO2 + 3-oxohexadecanoyl-acp + ACP | cytosol | 2.3.1.85, 2.3.1.86 | CP102263_1_1117 or CP102263_1_3416 or CP102263_1_368 or CP102263_1_461 or CP102263_1_597 or CP102263_1_758 | -
(3R)-3-Hydroxypalmitoyl-[acyl-carrier-protein]:NADP+ oxidoreductase | NADP + R-3-hydroxypalmitoyl-acyl-carrierprotein- ⇌ H+ + NADPH + 3-oxohexadecanoyl-acp | cytosol | 2.3.1.85, 2.3.1.86 | CP102263_1_1334 or CP102263_1_461 or CP102263_1_597 or CP102263_1_758 | -
(3R)-3-Hydroxybutanoyl-[acyl-carrier protein]:NADP+ oxidoreductase | NADP + (R)-3-Hydroxybutanoyl-[acyl-carrier protein] ⇌ H+ + NADPH + Acetoacetyl-ACP | cytosol | 2.3.1.85, 2.3.1.86 | CP102263_1_1334 or CP102263_1_461 or CP102263_1_597 or CP102263_1_758 | -
Acyl-[acyl-carrier-protein]:malonyl-[acyl-carrier-protein] C-acyltransferase (decarboxylating) | H+ + Malonyl-acyl-carrierprotein- + Acetyl-ACP → CO2 + Acetoacetyl-ACP + ACP | cytosol | 2.3.1.85, 2.3.1.86 | CP102263_1_1117 or CP102263_1_3416 or CP102263_1_368 or CP102263_1_461 or CP102263_1_597 or CP102263_1_758 | -
4-methyl-3-oxo-hexanoyl-ACP:NADP+ oxidoreductase | H+ + NADPH + 4-methyl-3-oxo-hexanoyl-ACP ⇌ NADP + 4-methyl-3-hydroxy-hexanoyl-ACP | cytosol | 1.1.1.100 | CP102263_1_1334 | -
6-methyl-3-oxo-octanoyl-ACP:NADP+ oxidoreductase | H+ + NADPH + 6-methyl-3-oxo-octanoyl-ACP ⇌ NADP + 6-methyl-3-hydroxy-octanoyl-ACP | cytosol | 1.1.1.100 | CP102263_1_1334 | -
8-methyl-3-oxo-decanoyl-ACP:NADP+ oxidoreductase | H+ + NADPH + 8-methyl-3-oxo-decanoyl-ACP ⇌ NADP + 8-methyl-3-hydroxy-decanoyl-ACP | cytosol | 1.1.1.100 | CP102263_1_1334 | -
10-methyl-3-oxo-dodecanoyl-ACP:NADP+ oxidoreductase | H+ + NADPH + 10-methyl-3-oxo-dodecanoyl-ACP ⇌ NADP + 10-methyl-3-hydroxy-dodecanoyl-ACP | cytosol | 1.1.1.100 | CP102263_1_1334 | -
12-methyl-3-oxo-tetra-decanoyl-ACP:NADP+ oxidoreductase | H+ + NADPH + 12-methyl-3-oxo-tetra-decanoyl-ACP ⇌ NADP + 12-methyl-3-hydroxy-tetra-decanoyl-ACP | cytosol | 1.1.1.100 | CP102263_1_1334 | -
14-methyl-3-oxo-hexa-decanoyl-ACP:NADP+ oxidoreductase | H+ + NADPH + 14-methyl-3-oxo-hexa-decanoyl-ACP ⇌ NADP + 14-methyl-3-hydroxy-hexa-decanoyl-ACP | cytosol | 1.1.1.100 | CP102263_1_1334 | -
5-methyl-3-oxo-hexanoyl-ACP:NADP+ oxidoreductase | H+ + NADPH + 5-methyl-3-oxo-hexanoyl-ACP ⇌ NADP + 5-methyl-3-hydroxy-hexanoyl-ACP | cytosol | 1.1.1.100 | CP102263_1_1334 | -
7-methyl-3-oxo-octanoyl-ACP:NADP+ oxidoreductase | H+ + NADPH + 7-methyl-3-oxo-octanoyl-ACP ⇌ NADP + 7-methyl-3-hydroxy-octanoyl-ACP | cytosol | 1.1.1.100 | CP102263_1_1334 | -
9-methyl-3-oxo-decanoyl-ACP:NADP+ oxidoreductase | H+ + NADPH + 9-methyl-3-oxo-decanoyl-ACP ⇌ NADP + 9-methyl-3-hydroxy-decanoyl-ACP | cytosol | 1.1.1.100 | CP102263_1_1334 | -
11-methyl-3-oxo-dodecanoyl-ACP:NADP+ oxidoreductase | H+ + NADPH + 11-methyl-3-oxo-dodecanoyl-ACP ⇌ NADP + 11-methyl-3-hydroxy-dodecanoyl-ACP | cytosol | 1.1.1.100 | CP102263_1_1334 | -
13-methyl-3-oxo-tetra-decanoyl-ACP:NADP+ oxidoreductase | H+ + NADPH + 13-methyl-3-oxo-tetra-decanoyl-ACP ⇌ NADP + 13-methyl-3-hydroxy-tetra-decanoyl-ACP | cytosol | 1.1.1.100 | CP102263_1_1334 | -
15-methyl-3-oxo-hexa-decanoyl-ACP:NADP+ oxidoreductase | H+ + NADPH + 15-methyl-3-oxo-hexa-decanoyl-ACP ⇌ NADP + 15-methyl-3-hydroxy-hexa-decanoyl-ACP | cytosol | 1.1.1.100 | CP102263_1_1334 | -
4-methyl-3-oxo-pentanoyl-ACP:NADP+ oxidoreductase | H+ + NADPH + 4-methyl-3-oxo-pentanoyl-ACP ⇌ NADP + 4-methyl-3-hydroxy-pentanoyl-ACP | cytosol | 1.1.1.100 | CP102263_1_1334 | -
6-methyl-3-oxo-heptanoyl-ACP:NADP+ oxidoreductase | H+ + NADPH + 6-methyl-3-oxo-heptanoyl-ACP ⇌ NADP + 6-methyl-3-hydroxy-heptanoyl-ACP | cytosol | 1.1.1.100 | CP102263_1_1334 | -
8-methyl-3-oxo-nonanoyl-ACP:NADP+ oxidoreductase | H+ + NADPH + 8-methyl-3-oxo-nonanoyl-ACP ⇌ NADP + 8-methyl-3-hydroxy-nonanoyl-ACP | cytosol | 1.1.1.100 | CP102263_1_1334 | -
10-methyl-3-oxo-undecanoyl-ACP:NADP+ oxidoreductase | H+ + NADPH + 10-methyl-3-oxo-undecanoyl-ACP ⇌ NADP + 10-methyl-3-hydroxy-undecanoyl-ACP | cytosol | 1.1.1.100 | CP102263_1_1334 | -
12-methyl-3-oxo-tridecanoyl-ACP:NADP+ oxidoreductase | H+ + NADPH + 12-methyl-3-oxo-tridecanoyl-ACP ⇌ NADP + 12-methyl-3-hydroxy-tridecanoyl-ACP | cytosol | 1.1.1.100 | CP102263_1_1334 | -
14-methyl-3-oxo-pentadecanoyl-ACP:NADP+ oxidoreductase | H+ + NADPH + 14-methyl-3-oxo-pentadecanoyl-ACP ⇌ NADP + 14-methyl-3-hydroxy-pentadecanoyl-ACP | cytosol | 1.1.1.100 | CP102263_1_1334 | -
3-Hydroxyoctodecanoyl-ACP:NADP+ oxidoreductase | H+ + NADPH + 3-Oxooctodecanoyl-ACP ⇌ NADP + 3-Hydroxyoctodecanoyl-ACP | cytosol | 1.1.1.100 | CP102263_1_1334 | -
acyl-[acyl-carrier-protein]:NAD+ oxidoreductase | H+ + NADH + trans-2,3-Dehydroacyl-[acyl-carrier protein] → NAD + Acyl-[acyl-carrier protein] | cytosol | 1.3.1.9 | - | -
(3R)-3-Hydroxypalmitoyl-[acyl-carrier protein] hydro-lyase | R-3-hydroxypalmitoyl-acyl-carrierprotein- ⇌ H2O + 2-Hexadecenoyl-[acyl-carrier protein] | cytosol | 4.2.1.59 | CP102263_1_1678 | -
rxn07579 | H+ + NADH + (2E)-Octadecenoyl-[acp] → NAD + Stearoyl-[acyl-carrier protein] | cytosol | 1.3.1.9 | - | -
3-oxoacyl-[acyl-carrier-protein] synthase (n-C12:1) | H+ + Malonyl-acyl-carrierprotein- + cis-dec-3-enoyl-[acyl-carrier protein] → CO2 + ACP + 3-oxo-cis-dodec-5-enoyl-[acyl-carrier protein] | cytosol | 2.3.1.179, 2.3.1.41 | CP102263_1_1117 | -
3-oxoacyl-[acyl-carrier-protein] reductase (n-C12:1) | H+ + NADPH + 3-oxo-cis-dodec-5-enoyl-[acyl-carrier protein] ⇌ NADP + (R)-3-hydroxy-cis-dodec-5-enoyl-[acyl-carrier protein] | cytosol | 1.1.1.100 | CP102263_1_1334 | -
3-hydroxyacyl-[acyl-carrier-protein] dehydratase (n-C12:1) | (R)-3-hydroxy-cis-dodec-5-enoyl-[acyl-carrier protein] → H2O + trans-3-cis-5-dodecenoyl-[acyl-carrier protein] | cytosol | 4.2.1.59 | CP102263_1_1678 | -
enoyl-[acyl-carrier-protein] reductase (NADH) (n-C12:1) | H+ + NADH + trans-3-cis-5-dodecenoyl-[acyl-carrier protein] ⇌ NAD + cis-dodec-5-enoyl-[acyl-carrier protein] | cytosol | 1.3.1.9 | - | -
3-oxoacyl-[acyl-carrier-protein] synthase (n-C14:1) | H+ + Malonyl-acyl-carrierprotein- + cis-dodec-5-enoyl-[acyl-carrier protein] → CO2 + ACP + 3-oxo-cis-myristol-7-eoyl-[acyl-carrier protein] | cytosol | 2.3.1.179, 2.3.1.41 | CP102263_1_1117 | -
3-oxoacyl-[acyl-carrier-protein] reductase (n-C14:1) | H+ + NADPH + 3-oxo-cis-myristol-7-eoyl-[acyl-carrier protein] ⇌ NADP + (R)-3-hydroxy-cis-myristol-7-eoyl-[acyl-carrier protein] | cytosol | 1.1.1.100 | CP102263_1_1334 | -
3-hydroxyacyl-[acyl-carrier-protein] dehydratase (n-C14:1) | (R)-3-hydroxy-cis-myristol-7-eoyl-[acyl-carrier protein] → H2O + trans-3-cis-7-myristoleoyl-[acyl-carrier protein] | cytosol | 4.2.1.59 | CP102263_1_1678 | -
enoyl-[acyl-carrier-protein] reductase (NADH) (n-C14:1) | H+ + NADH + trans-3-cis-7-myristoleoyl-[acyl-carrier protein] ⇌ NAD + Tetradecenoyl-ACP | cytosol | 1.3.1.9 | - | -
3-oxoacyl-[acyl-carrier-protein] synthase (n-C16:1) | H+ + Malonyl-acyl-carrierprotein- + Tetradecenoyl-ACP → CO2 + ACP + 3-oxo-cis-palm-9-eoyl-[acyl-carrier protein] | cytosol | 2.3.1.179, 2.3.1.41 | CP102263_1_1117 | -
3-oxoacyl-[acyl-carrier-protein] reductase (n-C16:1) | H+ + NADPH + 3-oxo-cis-palm-9-eoyl-[acyl-carrier protein] ⇌ NADP + (R)-3-hydroxy-cis-palm-9-eoyl-[acyl-carrier protein] | cytosol | 1.1.1.100 | CP102263_1_1334 | -
3-hydroxyacyl-[acyl-carrier-protein] dehydratase (n-C16:1) | (R)-3-hydroxy-cis-palm-9-eoyl-[acyl-carrier protein] → H2O + trans-3-cis-9-palmitoleoyl-[acyl-carrier protein] | cytosol | 4.2.1.59 | CP102263_1_1678 | -
enoyl-[acyl-carrier-protein] reductase (NADH) (n-C16:1) | H+ + NADH + trans-3-cis-9-palmitoleoyl-[acyl-carrier protein] ⇌ NAD + Hexadecenoyl-ACP | cytosol | 1.3.1.9 | - | -
3-oxoacyl-[acyl-carrier-protein] synthase (n-C18:1) | H+ + Malonyl-acyl-carrierprotein- + Hexadecenoyl-ACP → CO2 + ACP + 3-oxo-cis-vacc-11-enoyl-[acyl-carrier protein] | cytosol | 2.3.1.179, 2.3.1.41 | CP102263_1_1117 | -
3-oxoacyl-[acyl-carrier-protein] reductase (n-C18:1) | H+ + NADPH + 3-oxo-cis-vacc-11-enoyl-[acyl-carrier protein] ⇌ NADP + (R)-3-hydroxy-cis-vacc-11-enoyl-[acyl-carrier protein] | cytosol | 1.1.1.100 | CP102263_1_1334 | -
3-hydroxyacyl-[acyl-carrier-protein] dehydratase (n-C18:1) | (R)-3-hydroxy-cis-vacc-11-enoyl-[acyl-carrier protein] → H2O + trans-3-cis-11-vacceoyl-[acyl-carrier protein] | cytosol | 4.2.1.59 | CP102263_1_1678 | -
enoyl-[acyl-carrier-protein] reductase (NADH) (n-C18:1) | H+ + NADH + trans-3-cis-11-vacceoyl-[acyl-carrier protein] ⇌ NAD + Octadecenoyl-ACP | cytosol | 1.3.1.9 | - | -
b-ketoacyl synthetase (Iso-C14:0) | 12 H+ + 8 NADPH + 4 Malonyl-acyl-carrierprotein- + Iso-C6:0 ACP → 4 CO2 + 4 H2O + 8 NADP + 4 ACP + Iso-C14:0 ACP | cytosol | 2.3.1.179, 2.3.1.41 | CP102263_1_1117 | -
b-ketoacyl synthetase (Iso-C15:0) | 12 H+ + 8 NADPH + 4 Malonyl-acyl-carrierprotein- + Iso-C7:0 ACP → 4 CO2 + 4 H2O + 8 NADP + 4 ACP + iso-C15:0 ACP | cytosol | 2.3.1.179, 2.3.1.41 | CP102263_1_1117 | -
b-ketoacyl synthetase (C15:0) | 15 H+ + 10 NADPH + 5 Malonyl-acyl-carrierprotein- + Fatty Acid (n-C5:0 ACP) → 5 CO2 + 5 H2O + 10 NADP + 5 ACP + pentadecanoyl-ACP (n-C15:0ACP) | cytosol | 2.3.1.179, 2.3.1.41 | CP102263_1_1117 | -
b-ketoacyl synthetase (Iso-C16:0) | 15 H+ + 10 NADPH + 5 Malonyl-acyl-carrierprotein- + Iso-C6:0 ACP → 5 CO2 + 5 H2O + 10 NADP + 5 ACP + Iso-C16:0 ACP | cytosol | 2.3.1.179, 2.3.1.41 | CP102263_1_1117 | -
b-ketoacyl synthetase (C17:0) | 18 H+ + 12 NADPH + 6 Malonyl-acyl-carrierprotein- + Fatty Acid (n-C5:0 ACP) → 6 CO2 + 6 H2O + 12 NADP + 6 ACP + heptadecanoyl-ACP (n-C17:0ACP) | cytosol | 2.3.1.179, 2.3.1.41 | CP102263_1_1117 | -

Genes: CP102263_1_2993, CP102263_1_3210, CP102263_1_3342, CP102263_1_461, CP102263_1_597, CP102263_1_758, CP102263_1_1678, CP102263_1_1334, CP102263_1_1117, CP102263_1_3416, CP102263_1_368

Subsystem: 8-amino-7-oxononanoate biosynthesis I